Methylglyoxal Metabolism in an organism or community that the file does not name
Subsystem of SRR9205813.asm1 (Gibbons-Lab/2021_microbiome_course_data), a genome-scale metabolic model of an organism or community that the file does not name. It holds 8 reactions and 13 genes.
The model file names no subsystems; reactions are grouped by the subsystem or pathway that their identifiers have in BiGG, VMH, KEGG or MetaCyc, so a group may be only a fragment of its pathway.

reaction | equation | compartment | EC | gene rule | PMID
Aminoacetone:oxygen oxidoreductase(deaminating)(flavin-containing) | Aminoacetone + H2O + O2 -> Hydrogen peroxide + Methylglyoxal + Ammonium | cytosol | 1.4.3.21, 1.4.3.4, 1.4.3.6 | - | -
Aldose reductase (methylglyoxal) | H+ + Methylglyoxal + NADPH -> Acetol cytosol + NADP+ | cytosol | 1.1.1.- | k141_21_233 or k141_23_6 or k141_36_17 or k141_44_16 or k141_44_21 or k141_73_382 or k141_73_384 or k141_73_404 | -
D-Lactaldehyde:NAD+ 1-oxidoreductase | H+ + Methylglyoxal + NADH -> D-Lactaldehyde + NAD+ | cytosol | 1.1.1.78, 1.1.1.79 | k141_21_233 or k141_73_384 | -
Lacaldehyde reductase (R-propane-1,2-diol forming) | H+ + D-Lactaldehyde + NADH <-> (R)-Propane-1,2-diol + NAD+ | cytosol | 1.1.1.77 | k141_21_233 or k141_38_286 or k141_73_384 | -
L-Lactaldehyde:NADP+ 1-oxidoreductase | H+ + Methylglyoxal + NADPH -> L-Lactaldehyde + NADP+ | cytosol | 1.1.1.283, 1.2.1.49 | k141_44_21 | -
Lactoylglutathione lyase | Reduced glutathione + Methylglyoxal -> (R)-S-Lactoylglutathione | cytosol | 4.4.1.5 | k141_0_71 | -
Hydroxyacylglutathione hydrolase | H2O + (R)-S-Lactoylglutathione -> Reduced glutathione + H+ + D-Lactate | cytosol | 3.1.2.6 | k141_44_22 or k141_73_303 | -
Methylglyoxal synthase | Dihydroxyacetone phosphate -> Methylglyoxal + Phosphate | cytosol | 4.2.3.3 | k141_62_366 (can also be spontaneous) | -

Genes: k141_21_233, k141_23_6, k141_36_17, k141_44_16, k141_44_21, k141_73_382, k141_73_384, k141_73_404, k141_44_22, k141_73_303, k141_38_286, k141_0_71, k141_62_366